One subsystem of 1343064.4 (emmamglass/PATHGENN), a genome-scale metabolic model of Staphylococcus aureus subsp. aureus ST772-MRSA-V: 3 reactions and 3 genes.
The model file names no subsystems; reactions are grouped by the subsystem or pathway that their identifiers have in BiGG, VMH, KEGG or MetaCyc, so a group may be only a fragment of its pathway.
The model names genes by KEGG entries, such as sau:SAS044. These are probably homologs, not this organism's own genes.

1. 2-Hydroxy-5-Methyl-Cis,Cis-Muconate 2-Oxo-5-Methyl-Cis-Muconate Isomerase, EC 5.3.2.-
   2-Hydroxy-5-methyl-cis,cis-muconate ⇌ 2-Oxo-5-methyl-cis-muconate  (cytosol)
   Genes: sau:SAS044

2. 4-Methylcatechol:oxygen 2,3-oxidoreductase(decyclizing), EC 1.13.11.2
   4-Methylcatechol + O2 → 2-Hydroxy-5-methyl-cis,cis-muconic semialdehyde + H+  (cytosol)
   Genes: sau:SA2310 or sar:SAR1171

3. 3-Methylcatechol:oxygen 2,3-oxidoreductase(decyclizing), EC 1.13.11.2
   3-Methylcatechol + O2 → 2-Hydroxy-6-oxo-hept-2,4-dienoate + H+  (cytosol)
   Genes: sau:SA2310 or sar:SAR1171

Genes: sau:SAS044, sau:SA2310, sar:SAR1171

Subsystem: Xylene degradation